One subsystem of Path2Models BMID000000142435, a genome-scale metabolic model of Serratia marcescens FGI94: 6 reactions and 12 genes.
The model assigns no subsystems; reactions are grouped by the KEGG pathway of their KEGG reaction, so a group may be only a fragment of its pathway. Arrows are two-way because the pipeline did not curate directions.

reaction | equation | compartment | EC | gene rule | PMID
L-glutamate:NAD+ oxidoreductase (deaminating) | H2O + NAD(+) + L-glutamate ⇌ H(+) + NADH(2-) + NH4(+) + 2-oxoglutarate | intracellular | 1.4.1.2, 1.4.1.3, 1.4.1.4 | D781_1032 or D781_4386 or D781_4079 or D781_4080 | -
Taurine, 2-oxoglutarate:O2 oxidoreductase (sulfite-forming) | CO(2) + ammonioacetaldehyde + succinate(2-) + HSO(3)(-) ⇌ 2-oxoglutarate + taurine + dioxygen | intracellular | 1.14.11.17 | D781_4290 | -
(5-L-glutamyl)-peptide:taurine 5-glutamyltransferase | taurine + (5-L-Glutamyl)-peptide ⇌ a peptide + 5-Glutamyl-taurine | intracellular | 2.3.2.2 | D781_0973 or D781_1713 or D781_2239 | -
L-Alanine:NAD+ oxidoreductase (deaminating) | H2O + L-alanine zwitterion + NAD(+) ⇌ H(+) + NADH(2-) + NH4(+) + pyruvate | intracellular | 1.4.1.1 | D781_3100 | -
acetyl-CoA:phosphate acetyltransferase | CoA + acetyl phosphate(2-) ⇌ acetyl-CoA(4-) + phosphate | intracellular | 2.3.1.8 | D781_0474 or D781_3107 | -
ATP:acetate phosphotransferase | acetyl phosphate(2-) + ADP ⇌ acetate + ATP | intracellular | 2.7.2.1, 2.7.2.15 | D781_3106 | -

Subsystem: Taurine and hypotaurine metabolism